Pathway: Vitamin B6 metabolism - Wolbachia endosymbiont of Oryzaephilus surinamensis
KEGG pathway ssiv00750
Organism: Wolbachia endosymbiont of Oryzaephilus surinamensis (Prokaryotes > Bacteria > Alphaproteobacteria > Wolbachia)
The steps and any description are KEGG's general ones. This genome's genes are matched to them by orthology.
Class: Metabolism > Metabolism of cofactors and vitamins

Reactions:
  3-Amino-2-oxopropyl phosphate => Pyridoxine phosphate. 3-Amino-2-oxopropyl phosphate + 1-Deoxy-D-xylulose 5-phosphate <=> Pyridoxine phosphate + Orthophosphate + 2 H2O (R05838, EC 2.6.99.2). Catalysed by pyridoxine 5-phosphate synthase: MJ631_06485.
  Pyridoxine phosphate => Pyridoxal phosphate. Pyridoxine phosphate + Oxygen <=> Hydrogen peroxide + Pyridoxal phosphate (R00278, EC 1.4.3.5). Catalysed by pyridoxamine 5'-phosphate oxidase: pdxH (MJ631_05610).
  Pyridoxine <=> Pyridoxal. Pyridoxine + Oxygen <=> Pyridoxal + Hydrogen peroxide (R01711, EC 1.4.3.5). Catalysed by pyridoxamine 5'-phosphate oxidase: pdxH.
  Pyridoxamine phosphate => Pyridoxal phosphate. Pyridoxamine phosphate + H2O + Oxygen <=> Pyridoxal phosphate + Ammonia + Hydrogen peroxide (R00277, EC 1.4.3.5). Catalysed by pyridoxamine 5'-phosphate oxidase: pdxH.
  Pyridoxamine <=> Pyridoxal. Pyridoxamine + H2O + Oxygen <=> Pyridoxal + Ammonia + Hydrogen peroxide (R01710, EC 1.4.3.5). Catalysed by pyridoxamine 5'-phosphate oxidase: pdxH.
